2014_05_23_models_and_deads (marichards/methanococcus): Ubiquinone and other terpenoid-quinone biosynthesis
Organism: an organism or community that the file does not name
15 reactions and 8 genes.
The model file names no subsystems; reactions are grouped by the subsystem or pathway that their identifiers have in BiGG, VMH, KEGG or MetaCyc, so a group may be only a fragment of its pathway.

1. L-Tyrosine:2-oxoglutarate aminotransferase, EC 2.6.1.1, 2.6.1.5, 2.6.1.57
   2-Oxoglutarate + L-Tyrosine <=> L-Glutamate + p-hydroxyphenylpyruvate  (cytosol)
   Genes: mmp1072 or (mmp1216 and mmp1527)

2. chorismate pyruvate-lyase (4-hydroxybenzoate-forming), EC 4.1.3.40
   Chorismate => Pyruvate + 4-Hydroxybenzoate  (cytosol)
   Genes: mmp0543

3. Hydroxybenzoate octaprenyltransferase, EC 2.5.1.-, 2.5.1.39
   4-Hydroxybenzoate + Farnesylfarnesylgeraniol => PPi + 3-Octaprenyl-4-hydroxybenzoate  (cytosol)

4. Octaprenyl-hydroxybenzoate decarboxylase, EC 4.1.1.-
   H + 3-Octaprenyl-4-hydroxybenzoate => CO2 + 2-Octaprenylphenol  (cytosol)
   Genes: mmp1288 and mmp1552

5. O-succinylbenzoate-CoA synthase, EC 4.2.1.113
   H2O + Succinylbenzoate <=> SHCHC  (cytosol)

6. rxn03397_c0, EC 2.1.1.201
   S-Adenosyl-L-methionine + 2-Octaprenyl-6-methoxy-1_4-benzoquinone => H + S-Adenosyl-homocysteine + 2-Octaprenyl-3-methyl-6-methoxy-1_4-benzoquinone  (cytosol)
   Genes: mmp0497

7. 2-Octaprenyl-3-methyl-6-methoxy-1,4-benzoquinone ,NADPH2:oxygen, EC 1.14.13.-
   NADPH + O2 + 2-Octaprenyl-3-methyl-6-methoxy-1_4-benzoquinone => H2O + NADP + 2-Octaprenyl-3-methyl-5-hydroxy-6-methoxy-1_4-benzoquinone  (cytosol)
   Genes: mmp0388

8. 3-demethylubiquinone-9 3-o-methyltransferase, EC 2.1.1.64
   S-Adenosyl-L-methionine + 2-Octaprenyl-3-methyl-5-hydroxy-6-methoxy-1_4-benzoquinone => S-Adenosyl-homocysteine + Ubiquinone-8  (cytosol)

9. 2-octaprenyl-6-hydroxyphenol methylase, EC 2.1.1.222
   S-Adenosyl-L-methionine + 2-Octaprenyl-6-hydroxyphenol => H + S-Adenosyl-homocysteine + 2-Octaprenyl-6-methoxyphenol  (cytosol)

10. O-Succinylbenzoate:CoA ligase (AMP-forming), EC 6.2.1.26
   H + CoA + ATP + Succinylbenzoate <=> PPi + AMP + Succinylbenzoyl-CoA  (cytosol)

11. rxn05024, EC 4.1.3.36
   H + Succinylbenzoyl-CoA => H2O + 1_4-Dihydroxy-2-naphthoyl-CoA  (cytosol)

12. rxn05023, EC 3.1.2.28
   H2O + 1_4-Dihydroxy-2-naphthoyl-CoA => H + CoA + 1-4-Dihydroxy-2-naphthoate  (cytosol)

13. Chorismate hydroxymutase, EC 5.4.4.2, 5.4.99.6
   Chorismate <=> Isochorismate  (cytosol)

14. 2-succinyl-5-enolpyruvyl-6-hydroxy-3-cyclohexene-1-carboxylate, EC 2.2.1.9
   H + 2-Oxoglutarate + Isochorismate => CO2 + 2-Succinyl-5-enolpyruvyl-6-hydroxy-3-cyclohexene-1-carboxylate  (cytosol)

15. 2-succinyl-6-hydroxy-2,4-cyclohexadiene-1-carboxylate synthase, EC 4.2.99.20
   2-Succinyl-5-enolpyruvyl-6-hydroxy-3-cyclohexene-1-carboxylate => Pyruvate + SHCHC  (cytosol)

Genes: mmp1072, mmp1216, mmp1527, mmp0543, mmp1288, mmp1552, mmp0388, mmp0497